One subsystem of KBase model GCF_000023905.1, a genome-scale metabolic model of Leptotrichia buccalis C-1013-b: 42 reactions and 43 genes.
The model file names no subsystems; reactions are grouped by the subsystem or pathway that their identifiers have in BiGG, VMH, KEGG or MetaCyc, so a group may be only a fragment of its pathway.

1. L-methionine R-oxide transport via ABC system
   H2O [cytosol] + ATP [cytosol] + L-methionine R-oxide [extracellular space] → ADP [cytosol] + Phosphate [cytosol] + H+ [cytosol] + L-methionine R-oxide [cytosol]
   Genes: LEBU_RS05775 and LEBU_RS05770

2. Lead (Pb+2) ABC transporter
   H2O [cytosol] + ATP [cytosol] + Pb [cytosol] → ADP [cytosol] + Phosphate [cytosol] + H+ [cytosol] + Pb [extracellular space]
   Genes: LEBU_RS10115 and LEBU_RS04830

3. oligopeptide-transporting ATPase, EC 3.6.3.23, 3.A.1.5.-
   H2O [cytosol] + ATP [cytosol] + L-alanylglycine [extracellular space] → ADP [cytosol] + Phosphate [cytosol] + H+ [cytosol] + L-alanylglycine [cytosol]
   Genes: (LEBU_RS02810 and LEBU_RS00135 and LEBU_RS11440 and LEBU_RS00410) or (LEBU_RS11450 and LEBU_RS00280 and LEBU_RS02800) or (LEBU_RS11445 and LEBU_RS02815) or (LEBU_RS11430 and LEBU_RS00190 and LEBU_RS11425 and LEBU_RS11435 and LEBU_RS11420 and LEBU_RS00125 and LEBU_RS02795)

4. Dipeptide transport via ABC system (ala-thr), EC 3.A.1.5.-
   H2O [cytosol] + ATP [cytosol] + ala-L-Thr-L [extracellular space] → ADP [cytosol] + Phosphate [cytosol] + H+ [cytosol] + ala-L-Thr-L [cytosol]
   Genes: (LEBU_RS02810 and LEBU_RS11440 and LEBU_RS00410 and LEBU_RS00135) or (LEBU_RS11450 and LEBU_RS00280 and LEBU_RS02800) or (LEBU_RS02815 and LEBU_RS11445) or (LEBU_RS11430 and LEBU_RS00190 and LEBU_RS11425 and LEBU_RS11435 and LEBU_RS11420 and LEBU_RS00125 and LEBU_RS02795)

5. Dipeptide transport via ABC system (ala-glu), EC 3.A.1.5.-
   H2O [cytosol] + ATP [cytosol] + ala-L-glu-L [extracellular space] → ADP [cytosol] + Phosphate [cytosol] + H+ [cytosol] + ala-L-glu-L [cytosol]
   Genes: (LEBU_RS02810 and LEBU_RS00135 and LEBU_RS11440 and LEBU_RS00410) or (LEBU_RS11450 and LEBU_RS00280 and LEBU_RS02800) or (LEBU_RS11445 and LEBU_RS02815) or (LEBU_RS11430 and LEBU_RS00190 and LEBU_RS11425 and LEBU_RS11435 and LEBU_RS11420 and LEBU_RS00125 and LEBU_RS02795)

6. salicin transport via PEP:Pyr PTS
   Phosphoenolpyruvate [cytosol] + Salicin [extracellular space] ⇌ Pyruvate [cytosol] + Salicin-6P [cytosol]
   Genes: LEBU_RS11195 and LEBU_RS03770

7. Lactose transport via PEP:Pyr PTS
   Phosphoenolpyruvate [cytosol] + LACT [extracellular space] ⇌ Pyruvate [cytosol] + Lactose-6-phosphate [cytosol]
   Genes: LEBU_RS02990 or LEBU_RS02985 or LEBU_RS02990

8. chromate transport out via proton antiport, EC 2.A.51.-.-
   H+ [extracellular space] + chromate [cytosol] ⇌ H+ [cytosol] + chromate [extracellular space]
   Genes: LEBU_RS06540 and LEBU_RS06535

9. oligopeptide-transporting ATPase, EC 3.6.3.23, 3.A.1.5.-
   H2O [cytosol] + ATP [cytosol] + Cys-Gly [extracellular space] → ADP [cytosol] + Phosphate [cytosol] + H+ [cytosol] + Cys-Gly [cytosol]
   Genes: (LEBU_RS02810 and LEBU_RS00135 and LEBU_RS11440 and LEBU_RS00410) or (LEBU_RS11450 and LEBU_RS00280 and LEBU_RS02800) or (LEBU_RS02815 and LEBU_RS11445) or (LEBU_RS11430 and LEBU_RS00190 and LEBU_RS11425 and LEBU_RS11435 and LEBU_RS11420 and LEBU_RS00125 and LEBU_RS02795)

10. oligopeptide-transporting ATPase, EC 3.6.3.23, 3.A.1.5.-
   H2O [cytosol] + ATP [cytosol] + Gly-Met [extracellular space] → ADP [cytosol] + Phosphate [cytosol] + H+ [cytosol] + Gly-Met [cytosol]
   Genes: (LEBU_RS02810 and LEBU_RS00135 and LEBU_RS11440 and LEBU_RS00410) or (LEBU_RS11450 and LEBU_RS00280 and LEBU_RS02800) or (LEBU_RS02815 and LEBU_RS11445) or (LEBU_RS11430 and LEBU_RS00190 and LEBU_RS11425 and LEBU_RS11435 and LEBU_RS11420 and LEBU_RS00125 and LEBU_RS02795)

11. oligopeptide-transporting ATPase, EC 3.6.3.23, 3.A.1.5.-
   H2O [cytosol] + ATP [cytosol] + ala-L-asp-L [extracellular space] → ADP [cytosol] + Phosphate [cytosol] + H+ [cytosol] + ala-L-asp-L [cytosol]
   Genes: (LEBU_RS02810 and LEBU_RS00135 and LEBU_RS11440 and LEBU_RS00410) or (LEBU_RS11450 and LEBU_RS00280 and LEBU_RS02800) or (LEBU_RS02815 and LEBU_RS11445) or (LEBU_RS11430 and LEBU_RS00190 and LEBU_RS11425 and LEBU_RS11435 and LEBU_RS11420 and LEBU_RS00125 and LEBU_RS02795)

12. Gly-Phe ABC transporters, EC 3.A.1.5.-
   H2O [cytosol] + ATP [cytosol] + Gly-Phe [extracellular space] → ADP [cytosol] + Phosphate [cytosol] + H+ [cytosol] + Gly-Phe [cytosol]
   Genes: (LEBU_RS02810 and LEBU_RS11440 and LEBU_RS00410 and LEBU_RS00135) or (LEBU_RS11450 and LEBU_RS00280 and LEBU_RS02800) or (LEBU_RS11445 and LEBU_RS02815) or (LEBU_RS11430 and LEBU_RS00190 and LEBU_RS11425 and LEBU_RS11435 and LEBU_RS11420 and LEBU_RS00125 and LEBU_RS02795)

13. ferrichrome transport via ABC system
   H2O [cytosol] + ATP [cytosol] + Ferrichrome [extracellular space] → ADP [cytosol] + Phosphate [cytosol] + H+ [cytosol] + Ferrichrome [cytosol]
   Genes: LEBU_RS00070 and LEBU_RS00060 and LEBU_RS00075 and LEBU_RS00065

14. Butyro-betaine ABC transport
   H2O [cytosol] + ATP [cytosol] + Butyro-betaine [extracellular space] → ADP [cytosol] + Phosphate [cytosol] + H+ [cytosol] + Butyro-betaine [cytosol]
   Genes: LEBU_RS07190

15. Gly-Cys ABC transporters, EC 3.A.1.5.-
   H2O [cytosol] + ATP [cytosol] + Gly-Cys [extracellular space] → ADP [cytosol] + Phosphate [cytosol] + H+ [cytosol] + Gly-Cys [cytosol]
   Genes: (LEBU_RS02810 and LEBU_RS11440 and LEBU_RS00410 and LEBU_RS00135) or (LEBU_RS11450 and LEBU_RS00280 and LEBU_RS02800) or (LEBU_RS11445 and LEBU_RS02815) or (LEBU_RS11430 and LEBU_RS00190 and LEBU_RS11425 and LEBU_RS11435 and LEBU_RS11420 and LEBU_RS00125 and LEBU_RS02795)

16. oligopeptide-transporting ATPase, EC 3.6.3.23, 3.A.1.5.-
   H2O [cytosol] + ATP [cytosol] + Gly-Gln [extracellular space] → ADP [cytosol] + Phosphate [cytosol] + H+ [cytosol] + Gly-Gln [cytosol]
   Genes: (LEBU_RS02810 and LEBU_RS11440 and LEBU_RS00410 and LEBU_RS00135) or (LEBU_RS11450 and LEBU_RS00280 and LEBU_RS02800) or (LEBU_RS02815 and LEBU_RS11445) or (LEBU_RS11430 and LEBU_RS00190 and LEBU_RS11425 and LEBU_RS11435 and LEBU_RS11420 and LEBU_RS00125 and LEBU_RS02795)

17. glycine reversible transport via sodium symport
   Glycine [extracellular space] + Na+ [extracellular space] ⇌ Glycine [cytosol] + Na+ [cytosol]
   Genes: LEBU_RS06840

18. Gly-Try ABC transporters, EC 3.A.1.5.-
   H2O [cytosol] + ATP [cytosol] + Gly-Tyr [extracellular space] → ADP [cytosol] + Phosphate [cytosol] + H+ [cytosol] + Gly-Tyr [cytosol]
   Genes: (LEBU_RS02810 and LEBU_RS11440 and LEBU_RS00410 and LEBU_RS00135) or (LEBU_RS11450 and LEBU_RS00280 and LEBU_RS02800) or (LEBU_RS11445 and LEBU_RS02815) or (LEBU_RS11430 and LEBU_RS00190 and LEBU_RS11425 and LEBU_RS11435 and LEBU_RS11420 and LEBU_RS00125 and LEBU_RS02795)

19. cobalt transport in/out via permease (no H+)
   Co2+ [cytosol] ⇌ Co2+ [extracellular space]
   Genes: LEBU_RS03600

20. arsenobetaine transport in via ABC system
   H2O [cytosol] + ATP [cytosol] + ARSENOBETAINE [extracellular space] → ADP [cytosol] + Phosphate [cytosol] + H+ [cytosol] + ARSENOBETAINE [cytosol]
   Genes: LEBU_RS07190

21. L-methionine S-oxide transport via ABC system
   H2O [cytosol] + ATP [cytosol] + L-Methionine S-oxide [extracellular space] → ADP [cytosol] + Phosphate [cytosol] + H+ [cytosol] + L-Methionine S-oxide [cytosol]
   Genes: LEBU_RS05775 and LEBU_RS05770

22. chlorideion transport out via diffusion
   Cl- [cytosol] ⇌ Cl- [extracellular space]
   Genes: LEBU_RS02425

23. oligopeptide-transporting ATPase, EC 3.6.3.23, 3.A.1.5.-
   H2O [cytosol] + ATP [cytosol] + Ala-Leu [extracellular space] → ADP [cytosol] + Phosphate [cytosol] + H+ [cytosol] + Ala-Leu [cytosol]
   Genes: (LEBU_RS02810 and LEBU_RS00135 and LEBU_RS11440 and LEBU_RS00410) or (LEBU_RS11450 and LEBU_RS00280 and LEBU_RS02800) or (LEBU_RS02815 and LEBU_RS11445) or (LEBU_RS11430 and LEBU_RS00190 and LEBU_RS11425 and LEBU_RS11435 and LEBU_RS11420 and LEBU_RS00125 and LEBU_RS02795)

24. ethanolamine transport in/out via proton symport, EC 2.A.3.5.-
   H+ [extracellular space] + Aminoethanol [extracellular space] ⇌ H+ [cytosol] + Aminoethanol [cytosol]
   Genes: LEBU_RS00305

25. oligopeptide-transporting ATPase, EC 3.6.3.23
   H2O [cytosol] + ATP [cytosol] + gly-asp-L [extracellular space] → ADP [cytosol] + Phosphate [cytosol] + H+ [cytosol] + gly-asp-L [cytosol]
   Genes: (LEBU_RS02810 and LEBU_RS11440 and LEBU_RS00410 and LEBU_RS00135) or (LEBU_RS11450 and LEBU_RS00280 and LEBU_RS02800) or (LEBU_RS02815 and LEBU_RS11445) or (LEBU_RS11430 and LEBU_RS00190 and LEBU_RS11425 and LEBU_RS11435 and LEBU_RS11420 and LEBU_RS00125 and LEBU_RS02795)

26. Hypoxanthine ion-coupled transport
   H+ [extracellular space] + HYXN [extracellular space] ⇌ H+ [cytosol] + HYXN [cytosol]
   Genes: LEBU_RS05845

27. Dipeptide transport via ABC system (gly-pro-L), EC 3.A.1.5.-
   H2O [cytosol] + ATP [cytosol] + gly-pro-L [extracellular space] → ADP [cytosol] + Phosphate [cytosol] + H+ [cytosol] + gly-pro-L [cytosol]
   Genes: (LEBU_RS02810 and LEBU_RS11440 and LEBU_RS00410 and LEBU_RS00135) or (LEBU_RS11450 and LEBU_RS00280 and LEBU_RS02800) or (LEBU_RS02815 and LEBU_RS11445) or (LEBU_RS11430 and LEBU_RS00190 and LEBU_RS11425 and LEBU_RS11435 and LEBU_RS11420 and LEBU_RS00125 and LEBU_RS02795)

28. Gly-Leu ABC transporters, EC 3.A.1.5.-
   H2O [cytosol] + ATP [cytosol] + Gly-Leu [extracellular space] → ADP [cytosol] + Phosphate [cytosol] + H+ [cytosol] + Gly-Leu [cytosol]
   Genes: (LEBU_RS02810 and LEBU_RS00135 and LEBU_RS11440 and LEBU_RS00410) or (LEBU_RS11450 and LEBU_RS00280 and LEBU_RS02800) or (LEBU_RS02815 and LEBU_RS11445) or (LEBU_RS11430 and LEBU_RS00190 and LEBU_RS11425 and LEBU_RS11435 and LEBU_RS11420 and LEBU_RS00125 and LEBU_RS02795)

29. Biotin ABC transporter
   H2O [cytosol] + ATP [cytosol] + BIOT [extracellular space] → ADP [cytosol] + Phosphate [cytosol] + H+ [cytosol] + BIOT [cytosol]
   Genes: LEBU_RS02215 and LEBU_RS07150

30. ABC-type manganese permease complex, EC 3.6.3.35, 3.A.1.15.-, 7.2.2.c
   H2O [cytosol] + ATP [cytosol] + Mn2+ [extracellular space] → ADP [cytosol] + Phosphate [cytosol] + Mn2+ [cytosol] + H+ [cytosol]
   Genes: LEBU_RS02190 and LEBU_RS02205 and LEBU_RS02200 and LEBU_RS02195

31. O2 transport via diffusion
   O2 [extracellular space] ⇌ O2 [cytosol]

32. Dipeptide transport via ABC system (gly-glu)
   H2O [cytosol] + ATP [cytosol] + gly-glu-L [extracellular space] → ADP [cytosol] + Phosphate [cytosol] + H+ [cytosol] + gly-glu-L [cytosol]
   Genes: (LEBU_RS02810 and LEBU_RS00135 and LEBU_RS11440 and LEBU_RS00410) or (LEBU_RS11450 and LEBU_RS00280 and LEBU_RS02800) or (LEBU_RS02815 and LEBU_RS11445) or (LEBU_RS11430 and LEBU_RS00190 and LEBU_RS11425 and LEBU_RS11435 and LEBU_RS11420 and LEBU_RS00125 and LEBU_RS02795)

33. oligopeptide-transporting ATPase, EC 3.6.3.23, 3.A.1.5.-
   H2O [cytosol] + ATP [cytosol] + Ala-Gln [extracellular space] → ADP [cytosol] + Phosphate [cytosol] + H+ [cytosol] + Ala-Gln [cytosol]
   Genes: (LEBU_RS02810 and LEBU_RS00135 and LEBU_RS11440 and LEBU_RS00410) or (LEBU_RS11450 and LEBU_RS00280 and LEBU_RS02800) or (LEBU_RS02815 and LEBU_RS11445) or (LEBU_RS11430 and LEBU_RS00190 and LEBU_RS11425 and LEBU_RS11435 and LEBU_RS11420 and LEBU_RS00125 and LEBU_RS02795)

34. Dipeptide transport via ABC system (met-ala), EC 3.A.1.5.-
   H2O [cytosol] + ATP [cytosol] + met-L-ala-L [extracellular space] → ADP [cytosol] + Phosphate [cytosol] + H+ [cytosol] + met-L-ala-L [cytosol]
   Genes: (LEBU_RS02810 and LEBU_RS00135 and LEBU_RS11440 and LEBU_RS00410) or (LEBU_RS11450 and LEBU_RS00280 and LEBU_RS02800) or (LEBU_RS11445 and LEBU_RS02815) or (LEBU_RS11430 and LEBU_RS00190 and LEBU_RS11425 and LEBU_RS11435 and LEBU_RS11420 and LEBU_RS00125 and LEBU_RS02795)

35. Dipeptide transport via ABC system (gly-asn), EC 3.A.1.5.-
   H2O [cytosol] + ATP [cytosol] + gly-asn-L [extracellular space] → ADP [cytosol] + Phosphate [cytosol] + H+ [cytosol] + gly-asn-L [cytosol]
   Genes: (LEBU_RS02810 and LEBU_RS00135 and LEBU_RS11440 and LEBU_RS00410) or (LEBU_RS11450 and LEBU_RS00280 and LEBU_RS02800) or (LEBU_RS11445 and LEBU_RS02815) or (LEBU_RS11430 and LEBU_RS00190 and LEBU_RS11425 and LEBU_RS11435 and LEBU_RS11420 and LEBU_RS00125 and LEBU_RS02795)

36. oligopeptide-transporting ATPase, EC 3.6.3.23, 3.A.1.5.-
   H2O [cytosol] + ATP [cytosol] + Ala-His [extracellular space] → ADP [cytosol] + Phosphate [cytosol] + H+ [cytosol] + Ala-His [cytosol]
   Genes: (LEBU_RS02810 and LEBU_RS00135 and LEBU_RS11440 and LEBU_RS00410) or (LEBU_RS11450 and LEBU_RS00280 and LEBU_RS02800) or (LEBU_RS11445 and LEBU_RS02815) or (LEBU_RS11430 and LEBU_RS00190 and LEBU_RS11425 and LEBU_RS11435 and LEBU_RS11420 and LEBU_RS00125 and LEBU_RS02795)

37. CO2 transporter via diffusion
   CO2 [extracellular space] ⇌ CO2 [cytosol]

38. Ammonia transport via diffusion
   NH3 [extracellular space] → NH3 [cytosol]

39. Copper transport via ABC system
   H2O [cytosol] + ATP [cytosol] + Cu2+ [extracellular space] → ADP [cytosol] + Phosphate [cytosol] + Cu2+ [cytosol] + H+ [cytosol]
   Genes: LEBU_RS10115 and LEBU_RS03005 and LEBU_RS04830

40. Copper-transporting ATPase, EC 3.6.3.-, 3.6.3.4, 3.A.3.-.-
   H2O [cytosol] + ATP [cytosol] + Cu2+ [cytosol] → ADP [cytosol] + Phosphate [cytosol] + Cu2+ [extracellular space] + H+ [cytosol]
   Genes: LEBU_RS03005 and LEBU_RS10115 and LEBU_RS04830

41. Mg2+-importing ATPase, EC 3.6.3.2, 7.2.2.m
   H2O [cytosol] + ATP [cytosol] + Mg [extracellular space] → ADP [cytosol] + Phosphate [cytosol] + H+ [cytosol] + Mg [cytosol]

42. magnesium transport in/out via permease (no H+), EC 1.A.35.-.-
   Mg [cytosol] ⇌ Mg [extracellular space]
   Genes: LEBU_RS03600

Subsystem: Transport